Caulobacter_crescentus_CB15_SEED_model (yw595/SEED): NAD and NADP cofactor biosynthesis global
Organism: Caulobacter vibrioides CB15
8 reactions and 7 genes.

1. L-aspartate oxidase, EC 1.4.3.16
   O2 + L-Aspartate -> H2O2 + H+ + Iminoaspartate  (cytosol)
   Genes: peg.2887

2. quinolinate synthase, EC 2.5.1.72
   Glycerone-phosphate + Iminoaspartate -> 2 H2O + Phosphate + H+ + Quinolinate  (cytosol)
   Genes: peg.2886

3. Nicotinate-nucleotide:pyrophosphate phosphoribosyltransferase, EC 2.4.2.19
   2 H+ + PRPP + Quinolinate -> CO2 + PPi + Nicotinate ribonucleotide  (cytosol)
   Genes: peg.2889

4. ATP:nicotinamide-nucleotide adenylyltransferase, EC 2.7.7.18
   ATP + Nicotinate ribonucleotide <-> PPi + Deamido-NAD  (cytosol)
   Genes: peg.3405

5. Deamino-NAD+:ammonia ligase (AMP-forming), EC 6.3.1.5, 6.3.5.1
   ATP + NH3 + Deamido-NAD -> NAD + PPi + AMP  (cytosol)
   Genes: peg.3593

6. Deamido-NAD+:L-glutamine amido-ligase (AMP-forming), EC 6.3.5.1
   H2O + ATP + L-Glutamine + Deamido-NAD -> NAD + PPi + AMP + L-Glutamate  (cytosol)
   Genes: peg.3593

7. ATP:NAD+ 2'-phosphotransferase, EC 2.7.1.23
   ATP + NAD <-> NADP + ADP  (cytosol)
   Genes: peg.1215

8. L-tryptophan:oxygen 2,3-oxidoreductase (decyclizing), EC 1.13.11.11
   O2 + L-Tryptophan -> N-Formylkynurenine  (cytosol)
   Genes: peg.2862